Fatty Acid Metabolism in an organism or community that the file does not name
Subsystem of iCHO3K_cho_prod_generic_unblocked (LewisLabUCSD/iCHO3K), a genome-scale metabolic model of an organism or community that the file does not name. It holds 25 reactions and 27 genes.
The model file names no subsystems; reactions are grouped by the subsystem or pathway that their identifiers have in BiGG, VMH, KEGG or MetaCyc, so a group may be only a fragment of its pathway.

1. acetyl-CoA C-acyltransferase (n-C10:0) (ACACT4p), EC 2.3.1.16, 2.3.1.9
   3-oxodecanoyl-coa + CoA -> acetyl-coa + octanoyl-coa (n-c8:0coa)  (peroxisome)
   Genes: 100754813 or 100753943

2. carnitine O-acetyltransferase, reverse direction, peroxisomal (CSNATp), EC 2.3.1.7
   acetyl-coa + l-carnitine <-> o acetylcarnitine c9h17no4 + CoA  (peroxisome)
   Genes: 100762198

3. acetyl-CoA C-acyltransferase (n-C12:0) (ACACT5p), EC 2.3.1.9
   3-oxododecanoyl-coa + CoA -> acetyl-coa + decanoyl-coa (n-c10:0coa)  (peroxisome)
   Genes: 100754813 or 100753943

4. acetyl-CoA C-acyltransferase (n-C14:0) (ACACT6p), EC 2.3.1.16, 2.3.1.9
   3-oxotetradecanoyl-coa + CoA -> acetyl-coa + dodecanoyl-coa (n-c12:0coa)  (peroxisome)
   Genes: 100754813 or 100753943

5. acetyl-CoA C-acyltransferase (n-C16:0) (ACACT7p), EC 2.3.1.155, 2.3.1.16, 2.3.1.9
   3-oxohexadecanoyl-coa + CoA -> acetyl-coa + tetradecanoyl-coa (n-c14:0coa)  (peroxisome)
   Genes: 100754813 or 100753943

6. acetyl-CoA C-acyltransferase (n-C18:0) (ACACT8p)
   3-oxooctadecanoyl-coa(4-) + CoA -> acetyl-coa + palmitoyl-coa (n-c16:0coa)  (peroxisome)
   Genes: 100754813 or 100753943

7. acyl-CoA oxidase (n-C16:0) (ACOAO7p)
   o2 + palmitoyl-coa (n-c16:0coa) -> hydrogen peroxide + trans-hexadec-2-enoyl-coa  (peroxisome)
   Genes: 100689199

8. peroxisomal acyl-CoA thioesterase (C16:0) (PTE2x), EC 3.1.2.2, 3.1.2.22
   h2o + palmitoyl-coa (n-c16:0coa) -> CoA + H+ + hexadecanoate (n-c16:0)  (peroxisome)
   Genes: 100761464 or 100772859 or 100773723 or 100753522 or 100753222 or 100750408 or 100758494

9. acetyl-CoA acyltransferase (tetracosanoyl-CoA), peroxisomal (ACACT9p)
   3 oxohexacosyl coa c47h80n7o18p3s + CoA -> acetyl-coa + Lignoceroyl coenzyme A  (peroxisome)
   Genes: 100754813 or 100753943

10. aldehyde dehydrogenase (pristanal, NAD) (ALDD21)
   h2o + NAD+ + pristanal c -> 2 H+ + NADH + pristanic acid  (cytosol)
   Genes: 100757658

11. carnitine dimethyl nonanoyl transferase, revsible, peroxisomal (CSNAT2x)
   l-carnitine + 4,8 dimethylnonanoyl-coa <-> CoA + 4,8 dimethylnonanoyl carnitine  (peroxisome)
   Genes: 100762198 or 100750995

12. carnitine O-acetyltransferase, endolasmic reticulum (CSNATer), EC 2.3.1.7
   acetyl-coa + l-carnitine <-> o acetylcarnitine c9h17no4 + CoA  (endoplasmic reticulum)
   Genes: 100762198

13. carnitine O-aceyltransferase, mitochondrial (CSNATm), EC 2.3.1.7
   o acetylcarnitine c9h17no4 + CoA -> acetyl-coa + l-carnitine  (mitochondrion)
   Genes: 100762198

14. dodecenoyl-Coenzyme A delta isomerase (DCIm)
   trans-dodec-2-enoyl-coa <-> 3Z-dodecenoyl-CoA  (mitochondrion)
   Genes: 100774222 or 100773350 or 100763456

15. fatty-acyl-ACP hydrolase (FA180ACPH), EC 3.1.2.14
   h2o + octadecanoyl-acp (n-c18:0acp) -> acyl carrier protein + H+ + octadecanoate (n-c18:0)  (cytosol)
   Genes: 100689207

16. formyl coa hydrolase (FCOAH), EC 3.1.2.10
   formyl-coa(4-) + h2o -> CoA + formate + H+  (cytosol)

17. 2-Hydroxyphytanoyl Coenzyme A Lyase (HPCLx), EC 4.1.2
   2-hydroxyphytanoyl-coa -> formyl-coa(4-) + pristanal c  (peroxisome)
   Genes: 100767514

18. lipase, extracellular (LPS2e)
   Diacylglycerol + h2o -> rtotal c + H+ + monoacylglycerol 2  (extracellular space)
   Genes: 100755300

19. Acylglycerol Lipase, extracellular (LPS3e)
   h2o + monoacylglycerol 2 -> r total 2 position + glycerol + H+  (extracellular space)
   Genes: 100755300

20. Malonyl-CoA Decarboxylase, mitochondrial (MCDm), EC 4.1.1.9
   H+ + malonyl coa c24h33n7o19p3s -> acetyl-coa + co2  (mitochondrion)
   Genes: 100759191

21. Malonyl-CoA Decarboxylase peroxisomal (MCDp), EC 4.1.1.9
   H+ + malonyl coa c24h33n7o19p3s -> acetyl-coa + co2  (peroxisome)
   Genes: 100759191

22. peroxisomal acyl-CoA thioesterase (C19:1) (PTE3x)
   h2o + pristanoyl-coa; 2,6,10,14-tetramethylpentadecanoyl-coa -> CoA + H+ + pristanic acid  (peroxisome)
   Genes: 100774016

23. peroxisomal acyl-CoA thioesterase (PTE4x)
   h2o + phytanoyl-coa(4-) -> CoA + H+ + phytanic acid  (peroxisome)
   Genes: 100774016

24. peroxisomal acyl-CoA thioesterase (C22:4) (PTE5x), EC 3.1.2.-
   adrenyl coenzyme a + h2o -> adrenic acid; 7z,10z,13z,16z-docosatetraenoic acid + CoA + H+  (peroxisome)
   Genes: 100761464 or 100773433 or 100752371 or 100758652 or 100761882 or 100773294 or 100774016 or 100774836

25. Malonyl-CoA Decarboxylase cytoplasmic (MCD), EC 4.1.1.9
   H+ + malonyl coa c24h33n7o19p3s -> acetyl-coa + co2  (cytosol)
   Genes: 100759191

Genes: 100754813, 100753943, 100689199, 100757658, 100762198, 100750995, 100774222, 100773350, 100763456, 100689207, 100767514, 100755300, 100759191, 100761464, 100772859, 100773723, 100753522, 100753222, 100750408, 100758494, 100774016, 100773433, 100752371, 100758652, 100761882, 100773294, 100774836